Histidine metabolism in Escherichia coli (genome 562.15191)
Subsystem of BiGGr 562_15191, a genome-scale metabolic model of Escherichia coli (genome 562.15191). It holds 8 reactions and 9 genes.
The model file names no subsystems; reactions are grouped by the subsystem or pathway that their identifiers have in BiGG, VMH, KEGG or MetaCyc, so a group may be only a fragment of its pathway.

1. histidinol dehydrogenase (HISTD), EC 1.1.1.23
   H2O + L-histidinol(1+) + 2 NAD(1-) => 3 hydron + L-histidine zwitterion + 2 NADH(2-)  (cytosol)
   Genes: GHDKKOLI_02289

2. phosphoribosylpyrophosphate synthetase (PRPPS), EC 2.7.6.1
   ATP(4-) + D-ribofuranose 5-phosphate(2-) <=> adenosine 5'-monophosphate(2-) + hydron + 5-O-phosphonato-alpha-D-ribofuranosyl diphosphate(5-)  (cytosol)
   Genes: GHDKKOLI_01408

3. ATP phosphoribosyltransferase (ATPPRT), EC 2.4.2.17
   ATP(4-) + 5-O-phosphonato-alpha-D-ribofuranosyl diphosphate(5-) => diphosphate(3-) + 1-(5-phospho-beta-D-ribosyl)-ATP(6-)  (cytosol)
   Genes: GHDKKOLI_02288

4. phosphoribosyl-ATP pyrophosphatase (PRATPP), EC 3.6.1.31
   H2O + 1-(5-phospho-beta-D-ribosyl)-ATP(6-) => hydron + diphosphate(3-) + 1-(5-phosphonato-beta-D-ribosyl)-5'-AMP(4-)  (cytosol)
   Genes: GHDKKOLI_02295

5. 1-(5-phosphoribosyl)-5-[(5-phosphoribosylamino)methylideneamino)imidazole-4-carboxamide isomerase (PRMICI), EC 5.3.1.16
   1-(5-phospho-beta-D-ribosyl)-5-[(5-phospho-beta-D-ribosylamino)methylideneamino]imidazole-4-carboxamide(4-) <=> 5-[(5-phospho-1-deoxy-D-ribulos-1-ylimino)methylamino]-1-(5-phospho-beta-D-ribosyl)imidazole-4-carboxamide(4-)  (cytosol)
   Genes: GHDKKOLI_02293

6. Imidazole-glycerol-3-phosphate synthase (IG3PS), EC 2.4.2.-, 4.1.3.-, 4.3.2.
   L-glutamine + 5-[(5-phospho-1-deoxy-D-ribulos-1-ylimino)methylamino]-1-(5-phospho-beta-D-ribosyl)imidazole-4-carboxamide(4-) => 5-amino-1-(5-phospho-D-ribosyl)imidazole-4-carboxamide(2-) + D-erythro-1-(imidazol-4-yl)glycerol 3-phosphate(2-) + L-glutamate(1-) + hydron  (cytosol)
   Genes: GHDKKOLI_02292 and GHDKKOLI_02294

7. imidazoleglycerol-phosphate dehydratase (IGPDH), EC 4.2.1.19
   D-erythro-1-(imidazol-4-yl)glycerol 3-phosphate(2-) => H2O + 3-(imidazol-4-yl)-2-oxopropyl phosphate(2-)  (cytosol)
   Genes: GHDKKOLI_02291

8. histidinol-phosphate transaminase (HSTPT), EC 2.6.1.9
   L-glutamate(1-) + 3-(imidazol-4-yl)-2-oxopropyl phosphate(2-) => 2-oxoglutarate(2-) + L-histidinol phosphate(1-)  (cytosol)
   Genes: GHDKKOLI_02290

Genes: GHDKKOLI_02288, GHDKKOLI_02289, GHDKKOLI_02291, GHDKKOLI_01408, GHDKKOLI_02295, GHDKKOLI_02293, GHDKKOLI_02290, GHDKKOLI_02292, GHDKKOLI_02294